# Cardiolipin Biosynthesis CL(10:0/18:1(11Z)/18:1(11Z)/26:1(9Z)) (SMP0004905, PW005703)

Organism: Saccharomyces cerevisiae
Category: Metabolite Pathway / Metabolic

## Description
The biosynthesis of cardiolipin (CL) begins in the endoplasmic reticulum. Glycerone phosphate interacts with an NADPH resulting in the release of NADP and glycerol 3-phosphate. Glycerol 3-phosphate reacts with glycerol-3-phosphate O-acyltransferase resulting in the release of 1-acyl-sn-glycerol 3-phosphate (lysophosphatidic acid or LysoPA). The resulting compound reacts with an acyl-CoA via lysophosphatidate acyltransferase, resulting in the release of a phosphatidic acid (PA or 1,2-diacyl-sn-glycerol 3-phosphate). Phosphatidic acid is transported to the mitochondrial outer membrane. Once in, it gets transported into the mitochondrial inner membrane. The phosphatidic acid reacts with cytidine triphosphate through a phosphatidate cytidyltransferase resulting in the release of a CDP-diacylglycerol (CDP-DG). The resulting compound reacts with a glycerol 3-phosphate through a CDP-diacylglycerol-glycerol-3-phosphate 3-phosphatidyltransferase resulting in the release of cytidine monophosphate and phosphatidylglycerophosphate (PGP). PGP reacts with phosphatidylglycerophosphatase GEP4 resulting in the release of phosphatidylglycerol (PG). PG reacts with a CDP-DG through a cardiolipin synthase resulting in the release of CL and cytidine monophosphate. Cardiolipin remodelling begins with the removal of an acyl chain to form 1-monolysocardiolipin (1-MLCL) via the lipase Cld1p. This is followed by the enzyme Taz1p transferring an acyl chain from a phospholipid (e.g. phosphatidylcholine) to reform cardiolipin.

## Proteins
Glycerol-3-phosphate O-acyltransferase 2 (GPT2, P36148); Glycerol-3-phosphate O-acyltransferase 1 (SCT1, P32784); acyl-CoA:lyso-phospholipid acyltransferase (ALE1, Q08548); Probable 1-acyl-sn-glycerol-3-phosphate acyltransferase (SLC1, P33333); Lipase 4 (TGL4, P36165); Lysophosphatidic acid:oleoyl-CoA acyltransferase 1 (LOA1, Q06508); Lipase 5 (TGL5, Q12043); CDP-diacylglycerol--glycerol-3-phosphate 3-phosphatidyltransferase (PGS1, P25578); Phosphatidate cytidylyltransferase, mitochondrial (TAM41, P53230); Phosphatidylglycerophosphatase GEP4, mitochondrial (GEP4, P38812); Protein UPS1, mitochondrial (UPS1, Q05776); Mitochondrial distribution and morphology protein 34 (MDM34, P53083); Phosphatidate cytidylyltransferase (CDS1, P38221); Mitochondrial distribution and morphology protein 35 (MDM35, O60200); Maintenance of mitochondrial morphology protein 1 (MMM1, P41800); Mitochondrial distribution and morphology protein 10 (MDM10, P18409); Mitochondrial distribution and morphology protein 12 (MDM12, Q92328); Cardiolipin synthase (CMP-forming) (CRD1, Q07560); lipase Cldp1 (CENPK1137D_3078, N1P9W4); transacylase Taz1p (CENPK1137D_1833, N1NWI7)

## Metabolites
(2E)-Hexadecenoyl-CoA; 1-MLCL(0:0/16:0/16:0/16:0); 1-palmitoylglycerol 3-phosphate; 2-MLCL(16:0/16:0/16:0/0:0); CDP-DG(10:0/18:1(11Z)); CDP-DG(18:1(11Z)/26:1(9Z)); CL(10:0/18:1(11Z)/18:1(11Z)/26:1(9Z)); Coenzyme A; Cytidine monophosphate; Cytidine triphosphate; Glycerol 3-phosphate; Glycerone phosphate; Hydrogen Ion; NADP; NADPH; PA(10:0/18:1(11Z)); PG(16:0/16:0); PGP(16:0/16:0); Palmityl-CoA; Phosphate; Pyrophosphate; Water

## Steps
1. Hydrogen Ion + Glycerone phosphate + NADPH => NADP + Glycerol 3-phosphate
2. (2E)-Hexadecenoyl-CoA + Glycerol 3-phosphate => Coenzyme A + 1-palmitoylglycerol 3-phosphate; enzyme: Glycerol-3-phosphate O-acyltransferase (GPT2, SCT1)
3. Palmityl-CoA + 1-palmitoylglycerol 3-phosphate => Coenzyme A + PA(10:0/18:1(11Z)); enzyme: oleoyl-CoA: lysophosphatidate acyltransferase (LOA1, ALE1, TGL4, SLC1, TGL5)
4. Transport: PA(10:0/18:1(11Z)) [Mitochondrial Outer Membrane] => PA(10:0/18:1(11Z)) [Inner Membrane]; transporter: Ups1/Mdm35p heterodimer (UPS1, MDM35)
5. Transport: PA(10:0/18:1(11Z)) [Endoplasmic Reticulum] => PA(10:0/18:1(11Z)) [Mitochondrial Outer Membrane]; transporter: ERMES COMPLEX (MMM1, MDM12, MDM10, MDM34)
6. Cytidine triphosphate + Hydrogen Ion + PA(10:0/18:1(11Z)) => Pyrophosphate + CDP-DG(10:0/18:1(11Z)); enzyme: Phosphatidate cytidylyltransferase (CDS1, TAM41); EC 2.7.7.41
7. CDP-DG(10:0/18:1(11Z)) + Glycerol 3-phosphate => Cytidine monophosphate + PGP(16:0/16:0) + Hydrogen Ion; enzyme: CDP-diacylglycerol--glycerol-3-phosphate 3-phosphatidyltransferase (PGS1); EC 2.7.8.5
8. Water + PGP(16:0/16:0) => PG(16:0/16:0) + Phosphate; enzyme: Phosphatidylglycerophosphatase GEP4, mitochondrial (GEP4); EC 3.1.3.27
9. CDP-DG(18:1(11Z)/26:1(9Z)) + PG(16:0/16:0) => Cytidine monophosphate + CL(10:0/18:1(11Z)/18:1(11Z)/26:1(9Z)) + Hydrogen Ion; enzyme: Cardiolipin synthase (CMP-forming) (CRD1); EC 2.7.8.41
10. CL(10:0/18:1(11Z)/18:1(11Z)/26:1(9Z)) => CL(10:0/18:1(11Z)/18:1(11Z)/26:1(9Z)) (the change is not specified)
11. CL(10:0/18:1(11Z)/18:1(11Z)/26:1(9Z)) => 1-MLCL(0:0/16:0/16:0/16:0); enzyme: lipase Cldp1 (CENPK1137D_3078)
12. 1-MLCL(0:0/16:0/16:0/16:0) => 2-MLCL(16:0/16:0/16:0/0:0)
13. 2-MLCL(16:0/16:0/16:0/0:0) => 2-MLCL(16:0/16:0/16:0/0:0) (the change is not specified)
14. 2-MLCL(16:0/16:0/16:0/0:0) => CL(10:0/18:1(11Z)/18:1(11Z)/26:1(9Z)); enzyme: transacylase Taz1p (CENPK1137D_1833)

## References
PMID 8196651, PMID 7961476, PMID 15210723, PMID 7476212, PMID 8789261, PMID 9169874, PMID 11544256, PMID 8196765, PMID 24374639, PMID 7608137, PMID 1332308, PMID 8972579, PMID 8203164